One subsystem of modelKMX_Hemoglobin (edkerk/pcSecYeastSpecies), a genome-scale metabolic model of an organism or community that the file does not name: 21465 reactions and 269 genes (part 50 of 97).
The model file names no subsystems; reactions are grouped by the subsystem or pathway that their identifiers have in BiGG, VMH, KEGG or MetaCyc, so a group may be only a fragment of its pathway.

9425. KLMA_30233_ERNG_NG_OSTC_complex ER N-glycosylation
   3 Glucose(3)Mannose(9)GlucoseNAc(2)-PP-dolichol [endoplasmic reticulum] + KLMA_30233 [endoplasmic reticulum] => 3 dolichyl phosphate[endoplasmic reticulum] + KLMA_30233_G3M9 [endoplasmic reticulum]

9426. KLMA_30233_export sp to cytosol
   KLMA_30233_sp [endoplasmic reticulum] => KLMA 30233 sp [cytoplasm]

9427. KLMA 30233 M9 ERADM sec Sbh1p Sss1p Ssh1p Cdc48p Ubx2p Ufd1p Npl4p complex
   8 Ubiquitin for Transfer [cytoplasm] + KLMA_30233_M9_misf_G5 [endoplasmic reticulum] => 8 Ubiquitin [cytoplasm] + KLMA 30233 M9 misf G6 [cytoplasm]

9428. KLMA 30233 M9 ERAD sec Dsk2p Rad23p Png1p Uba1p complex
   KLMA 30233 M9 misf G6 [cytoplasm] => 6 N-acetyl-alpha-D-glucosamine 1-phosphate [cytoplasm] + 21 D-mannose [endoplasmic reticulum] + KLMA 30233 misfolding [cytoplasm]

9429. KLMA 30233 M8 GNG G4 mature GLER COPI formation Arf1p Gea1p Gea2p Rer1p Erd2p Cop1p Sec26p Sec27p Sec21p Ret2p Sec28p Ret3p
   2 H2O [cytoplasm] + 2 GTP [cytoplasm] + KLMA 30233 M8 GNG G4 mature[Golgi] [Golgi] => 2 H+ [cytoplasm] + 2 phosphate [cytoplasm] + 2 GDP [cytoplasm] + KLMA 30233 M8 GNG G4 mature COPI G1 [cytoplasm]

9430. KLMA 30233 M8 GNG G4 mature GLER COPI uncoating and fission Rer1p Ret2p Cop1p Sec27p Sec21p Bet1p
   KLMA 30233 M8 GNG G4 mature COPI G1 [cytoplasm] => KLMA_30233_mature [endoplasmic reticulum]

9431. KLMA_30233_M8_GNG_G4_mature_GLER3_final demand
   KLMA_30233_mature [endoplasmic reticulum] => KLMA_30233_folding [endoplasmic reticulum membrane]

9432. r_0908_2_fwd_complex_formation
   KLMA_30233_folding [endoplasmic reticulum membrane] => r 0908 2 fwd complex [cytoplasm]

9433. r_0908_2_rvs_complex_formation
   KLMA_30233_folding [endoplasmic reticulum membrane] => r 0908 2 rvs complex [cytoplasm]

9434. KLMA_30234 Signal peptidase
   H2O [cytoplasm] + KLMA 30234 translocate 3 [cytoplasm] => KLMA_30234 [endoplasmic reticulum] + KLMA_30234_sp [endoplasmic reticulum]

9435. KLMA_30234_export sp to cytosol
   KLMA_30234_sp [endoplasmic reticulum] => KLMA 30234 sp [cytoplasm]

9436. KLMA_30234_GPI_G6_M9_Survaliancecplx formation of misfoled protein_Yos9p_Hrd1p_Hrd3p
   8 Ubiquitin for Transfer [cytoplasm] + KLMA_30234_GPI_G6_M9_misf_G5 [endoplasmic reticulum] => 8 Ubiquitin [cytoplasm] + KLMA 30234 GPI G6 M9 misf G6 [cytoplasm]

9437. KLMA 30234 GPI G6 M9 ERAD sec Dsk2p Rad23p Png1p Uba1p complex
   KLMA 30234 GPI G6 M9 misf G6 [cytoplasm] => 2 N-acetyl-alpha-D-glucosamine 1-phosphate [cytoplasm] + 7 D-mannose [endoplasmic reticulum] + KLMA 30234 misfolding [cytoplasm]

9438. KLMA 30234 GPI G6 M8 GNG G4 mature LDSV Arf1p Sec3p Sec5p Sec6p Sec8p Sec10p Sec15p Exo70p Exo84p Sec4p Chc1p Clc1p
   H2O [cytoplasm] + GTP [cytoplasm] + KLMA 30234 GPI G6 M8 GNG G4 mature[Golgi] [Golgi] => H+ [cytoplasm] + phosphate [cytoplasm] + GDP [cytoplasm] + KLMA_30234_folding [cell envelope]

9439. r_1531_fwd_complex_formation
   KLMA_30234_folding [cell envelope] => r 1531 fwd complex [cytoplasm]

9440. r_1531_rvs_complex_formation
   KLMA_30234_folding [cell envelope] => r 1531 rvs complex [cytoplasm]

9441. r_1532_fwd_complex_formation
   KLMA_30234_folding [cell envelope] => r 1532 fwd complex [cytoplasm]

9442. r_1532_rvs_complex_formation
   KLMA_30234_folding [cell envelope] => r 1532 rvs complex [cytoplasm]

9443. r_1533_fwd_complex_formation
   KLMA_30234_folding [cell envelope] => r 1533 fwd complex [cytoplasm]

9444. r_1533_rvs_complex_formation
   KLMA_30234_folding [cell envelope] => r 1533 rvs complex [cytoplasm]

9445. r_1534_fwd_complex_formation
   KLMA_30234_folding [cell envelope] => r 1534 fwd complex [cytoplasm]

9446. r_1534_rvs_complex_formation
   KLMA_30234_folding [cell envelope] => r 1534 rvs complex [cytoplasm]

9447. r_1556_fwd_complex_formation
   KLMA_30234_folding [cell envelope] => r 1556 fwd complex [cytoplasm]

9448. r_1556_rvs_complex_formation
   KLMA_30234_folding [cell envelope] => r 1556 rvs complex [cytoplasm]

9449. r_1557_fwd_complex_formation
   KLMA_30234_folding [cell envelope] => r 1557 fwd complex [cytoplasm]

9450. r_1557_rvs_complex_formation
   KLMA_30234_folding [cell envelope] => r 1557 rvs complex [cytoplasm]

9451. r_1558_fwd_complex_formation
   KLMA_30234_folding [cell envelope] => r 1558 fwd complex [cytoplasm]

9452. r_1558_rvs_complex_formation
   KLMA_30234_folding [cell envelope] => r 1558 rvs complex [cytoplasm]

9453. r_1566_1_fwd_complex_formation
   KLMA_30234_folding [cell envelope] => r 1566 1 fwd complex [cytoplasm]

9454. r_1566_1_rvs_complex_formation
   KLMA_30234_folding [cell envelope] => r 1566 1 rvs complex [cytoplasm]

9455. r_1581_fwd_complex_formation
   KLMA_30234_folding [cell envelope] => r 1581 fwd complex [cytoplasm]

9456. r_1581_rvs_complex_formation
   KLMA_30234_folding [cell envelope] => r 1581 rvs complex [cytoplasm]

9457. r_1596_fwd_complex_formation
   KLMA_30234_folding [cell envelope] => r 1596 fwd complex [cytoplasm]

9458. r_1596_rvs_complex_formation
   KLMA_30234_folding [cell envelope] => r 1596 rvs complex [cytoplasm]

9459. r_1621_fwd_complex_formation
   KLMA_30234_folding [cell envelope] => r 1621 fwd complex [cytoplasm]

9460. r_1621_rvs_complex_formation
   KLMA_30234_folding [cell envelope] => r 1621 rvs complex [cytoplasm]

9461. r_1630_fwd_complex_formation
   KLMA_30234_folding [cell envelope] => r 1630 fwd complex [cytoplasm]

9462. r_1630_rvs_complex_formation
   KLMA_30234_folding [cell envelope] => r 1630 rvs complex [cytoplasm]

9463. r_1720_fwd_complex_formation
   KLMA_30234_folding [cell envelope] => r 1720 fwd complex [cytoplasm]

9464. r_1720_rvs_complex_formation
   KLMA_30234_folding [cell envelope] => r 1720 rvs complex [cytoplasm]

9465. Importing KLMA_30243 into m
   KLMA 30243 peptide [cytoplasm] => KLMA 30243 peptide [mitochondrion]

9466. export KLMA_30243 subunit from m
   KLMA 30243 subunit [mitochondrion] => KLMA 30243 subunit [cytoplasm]

9467. KLMA_30247 Signal peptidase
   H2O [cytoplasm] + KLMA 30247 translocate 3 [cytoplasm] => KLMA_30247 [endoplasmic reticulum] + KLMA_30247_sp [endoplasmic reticulum]

9468. KLMA_30247_OG_EROG_Pmt2p_Pmt5p_Pmt1p_Pmt6p_Pmt4p_Pmt3p_complex ER O-glycosylation
   dolichyl D-mannosyl phosphate [endoplasmic reticulum] + KLMA_30247 [endoplasmic reticulum] => dolichyl phosphate[endoplasmic reticulum] + KLMA_30247_OG_M1 [endoplasmic reticulum]

9469. KLMA_30247_OG_M1_ERNG_NG_OSTC_complex ER N-glycosylation
   3 Glucose(3)Mannose(9)GlucoseNAc(2)-PP-dolichol [endoplasmic reticulum] + KLMA_30247_OG_M1 [endoplasmic reticulum] => 3 dolichyl phosphate[endoplasmic reticulum] + KLMA_30247_OG_M1_G3M9 [endoplasmic reticulum]

9470. KLMA_30247_export sp to cytosol
   KLMA_30247_sp [endoplasmic reticulum] => KLMA 30247 sp [cytoplasm]

9471. KLMA 30247 OG M1 M9 ERADM sec Sbh1p Sss1p Ssh1p Cdc48p Ubx2p Ufd1p Npl4p complex
   8 Ubiquitin for Transfer [cytoplasm] + KLMA_30247_OG_M1_M9_misf_G5 [endoplasmic reticulum] => 8 Ubiquitin [cytoplasm] + KLMA 30247 OG M1 M9 misf G6 [cytoplasm]

9472. KLMA 30247 OG M1 M9 ERAD sec Dsk2p Rad23p Png1p Uba1p complex
   KLMA 30247 OG M1 M9 misf G6 [cytoplasm] => 6 N-acetyl-alpha-D-glucosamine 1-phosphate [cytoplasm] + 22 D-mannose [endoplasmic reticulum] + KLMA 30247 misfolding [cytoplasm]

9473. KLMA 30247 OG M1 M8 GNG G4 GOG G2 mature GLER COPI formation Arf1p Gea1p Gea2p Rer1p Erd2p Cop1p Sec26p Sec27p Sec21p Ret2p Sec28p Ret3p
   2 H2O [cytoplasm] + 2 GTP [cytoplasm] + KLMA 30247 OG M1 M8 GNG G4 GOG G2 mature[Golgi] [Golgi] => 2 H+ [cytoplasm] + 2 phosphate [cytoplasm] + 2 GDP [cytoplasm] + KLMA 30247 OG M1 M8 GNG G4 GOG G2 mature COPI G1 [cytoplasm]

9474. KLMA 30247 OG M1 M8 GNG G4 GOG G2 mature GLER COPI uncoating and fission Rer1p Ret2p Cop1p Sec27p Sec21p Bet1p
   KLMA 30247 OG M1 M8 GNG G4 GOG G2 mature COPI G1 [cytoplasm] => KLMA_30247_mature [endoplasmic reticulum]

9475. KLMA_30267 Signal peptidase
   H2O [cytoplasm] + KLMA 30267 translocate 3 [cytoplasm] => KLMA_30267 [endoplasmic reticulum] + KLMA_30267_sp [endoplasmic reticulum]

9476. KLMA_30267_export sp to cytosol
   KLMA_30267_sp [endoplasmic reticulum] => KLMA 30267 sp [cytoplasm]

9477. KLMA_30267_Survaliancecplx formation of misfoled protein_Yos9p_Hrd1p_Hrd3p
   8 Ubiquitin for Transfer [cytoplasm] + KLMA_30267_misf_G5 [endoplasmic reticulum] => 8 Ubiquitin [cytoplasm] + KLMA 30267 misf G6 [cytoplasm]

9478. KLMA 30267 mature LDSV Arf1p Sec3p Sec5p Sec6p Sec8p Sec10p Sec15p Exo70p Exo84p Sec4p Chc1p Clc1p
   H2O [cytoplasm] + GTP [cytoplasm] + KLMA 30267 mature[Golgi] [Golgi] => H+ [cytoplasm] + phosphate [cytoplasm] + GDP [cytoplasm] + KLMA_30267_folding [cell envelope]

9479. r_0176_2_complex_formation
   KLMA_30267_folding [cell envelope] => r 0176 2 complex [cytoplasm]

9480. KLMA_30269 Signal peptidase
   H2O [cytoplasm] + KLMA 30269 translocate 3 [cytoplasm] => KLMA_30269 [endoplasmic reticulum] + KLMA_30269_sp [endoplasmic reticulum]

9481. KLMA_30269_ERNG_NG_OSTC_complex ER N-glycosylation
   2 Glucose(3)Mannose(9)GlucoseNAc(2)-PP-dolichol [endoplasmic reticulum] + KLMA_30269 [endoplasmic reticulum] => 2 dolichyl phosphate[endoplasmic reticulum] + KLMA_30269_G3M9 [endoplasmic reticulum]

9482. KLMA_30269_export sp to cytosol
   KLMA_30269_sp [endoplasmic reticulum] => KLMA 30269 sp [cytoplasm]

9483. KLMA 30269 M9 ERADM sec Sbh1p Sss1p Ssh1p Cdc48p Ubx2p Ufd1p Npl4p complex
   8 Ubiquitin for Transfer [cytoplasm] + KLMA_30269_M9_misf_G5 [endoplasmic reticulum] => 8 Ubiquitin [cytoplasm] + KLMA 30269 M9 misf G6 [cytoplasm]

9484. KLMA 30269 M9 ERAD sec Dsk2p Rad23p Png1p Uba1p complex
   KLMA 30269 M9 misf G6 [cytoplasm] => 4 N-acetyl-alpha-D-glucosamine 1-phosphate [cytoplasm] + 14 D-mannose [endoplasmic reticulum] + KLMA 30269 misfolding [cytoplasm]

9485. KLMA 30269 M8 GNG G4 mature GLER COPI formation Arf1p Gea1p Gea2p Rer1p Erd2p Cop1p Sec26p Sec27p Sec21p Ret2p Sec28p Ret3p
   2 H2O [cytoplasm] + 2 GTP [cytoplasm] + KLMA 30269 M8 GNG G4 mature[Golgi] [Golgi] => 2 H+ [cytoplasm] + 2 phosphate [cytoplasm] + 2 GDP [cytoplasm] + KLMA 30269 M8 GNG G4 mature COPI G1 [cytoplasm]

9486. KLMA 30269 M8 GNG G4 mature GLER COPI uncoating and fission Rer1p Ret2p Cop1p Sec27p Sec21p Bet1p
   KLMA 30269 M8 GNG G4 mature COPI G1 [cytoplasm] => KLMA_30269_mature [endoplasmic reticulum]

9487. KLMA_30269_M8_GNG_G4_mature_GLER3_final demand
   KLMA_30269_mature [endoplasmic reticulum] => KLMA_30269_folding [endoplasmic reticulum membrane]

9488. r_0894_fwd_complex_formation
   KLMA_30269_folding [endoplasmic reticulum membrane] => r 0894 fwd complex [cytoplasm]

9489. r_0894_rvs_complex_formation
   KLMA_30269_folding [endoplasmic reticulum membrane] => r 0894 rvs complex [cytoplasm]

9490. r_0895_fwd_complex_formation
   KLMA_30269_folding [endoplasmic reticulum membrane] => r 0895 fwd complex [cytoplasm]

9491. r_0895_rvs_complex_formation
   KLMA_30269_folding [endoplasmic reticulum membrane] => r 0895 rvs complex [cytoplasm]

9492. KLMA_30274 Signal peptidase
   H2O [cytoplasm] + KLMA 30274 translocate 3 [cytoplasm] => KLMA_30274 [endoplasmic reticulum] + KLMA_30274_sp [endoplasmic reticulum]

9493. KLMA_30274_export sp to cytosol
   KLMA_30274_sp [endoplasmic reticulum] => KLMA 30274 sp [cytoplasm]

9494. KLMA_30274_ERADM_sec_Sbh1p_Sss1p_Ssh1p_Cdc48p_Ubx2p_Ufd1p_Npl4p_complex
   8 Ubiquitin for Transfer [cytoplasm] + KLMA_30274_misf_G5 [endoplasmic reticulum] => 8 Ubiquitin [cytoplasm] + KLMA 30274 misf G6 [cytoplasm]

9495. KLMA 30274 mature GLER COPI formation Arf1p Gea1p Gea2p Rer1p Erd2p Cop1p Sec26p Sec27p Sec21p Ret2p Sec28p Ret3p
   2 H2O [cytoplasm] + 2 GTP [cytoplasm] + KLMA 30274 mature[Golgi] [Golgi] => 2 H+ [cytoplasm] + 2 phosphate [cytoplasm] + 2 GDP [cytoplasm] + KLMA 30274 mature COPI G1 [cytoplasm]

9496. KLMA 30274 mature GLER COPI uncoating and fission Rer1p Ret2p Cop1p Sec27p Sec21p Bet1p
   KLMA 30274 mature COPI G1 [cytoplasm] => KLMA_30274_mature [endoplasmic reticulum]

9497. KLMA_30276 Signal peptidase
   H2O [cytoplasm] + KLMA 30276 translocate 3 [cytoplasm] => KLMA_30276 [endoplasmic reticulum] + KLMA_30276_sp [endoplasmic reticulum]

9498. KLMA_30276_ERNG_NG_OSTC_complex ER N-glycosylation
   Glucose(3)Mannose(9)GlucoseNAc(2)-PP-dolichol [endoplasmic reticulum] + KLMA_30276 [endoplasmic reticulum] => dolichyl phosphate[endoplasmic reticulum] + KLMA_30276_G3M9 [endoplasmic reticulum]

9499. KLMA_30276_export sp to cytosol
   KLMA_30276_sp [endoplasmic reticulum] => KLMA 30276 sp [cytoplasm]

9500. KLMA_30276_M9_Survaliancecplx formation of misfoled protein_Yos9p_Hrd1p_Hrd3p
   8 Ubiquitin for Transfer [cytoplasm] + KLMA_30276_M9_misf_G5 [endoplasmic reticulum] => 8 Ubiquitin [cytoplasm] + KLMA 30276 M9 misf G6 [cytoplasm]

9501. KLMA 30276 M9 ERAD sec Dsk2p Rad23p Png1p Uba1p complex
   KLMA 30276 M9 misf G6 [cytoplasm] => 2 N-acetyl-alpha-D-glucosamine 1-phosphate [cytoplasm] + 7 D-mannose [endoplasmic reticulum] + KLMA 30276 misfolding [cytoplasm]

9502. KLMA 30276 M8 GNG G4 mature LDSV Arf1p Sec3p Sec5p Sec6p Sec8p Sec10p Sec15p Exo70p Exo84p Sec4p Chc1p Clc1p
   H2O [cytoplasm] + GTP [cytoplasm] + KLMA 30276 M8 GNG G4 mature[Golgi] [Golgi] => H+ [cytoplasm] + phosphate [cytoplasm] + GDP [cytoplasm] + KLMA_30276_folding [cell envelope]

9503. r_1414_6_fwd_complex_formation
   KLMA_30276_folding [cell envelope] => r 1414 6 fwd complex [cytoplasm]

9504. r_1414_6_rvs_complex_formation
   KLMA_30276_folding [cell envelope] => r 1414 6 rvs complex [cytoplasm]

9505. r_1415_16_fwd_complex_formation
   KLMA_30276_folding [cell envelope] => r 1415 16 fwd complex [cytoplasm]

9506. r_1415_16_rvs_complex_formation
   KLMA_30276_folding [cell envelope] => r 1415 16 rvs complex [cytoplasm]

9507. r_1435_16_fwd_complex_formation
   KLMA_30276_folding [cell envelope] => r 1435 16 fwd complex [cytoplasm]

9508. r_1435_16_rvs_complex_formation
   KLMA_30276_folding [cell envelope] => r 1435 16 rvs complex [cytoplasm]

9509. r_1436_16_fwd_complex_formation
   KLMA_30276_folding [cell envelope] => r 1436 16 fwd complex [cytoplasm]

9510. r_1436_16_rvs_complex_formation
   KLMA_30276_folding [cell envelope] => r 1436 16 rvs complex [cytoplasm]

9511. r_1441_16_fwd_complex_formation
   KLMA_30276_folding [cell envelope] => r 1441 16 fwd complex [cytoplasm]

9512. r_1441_16_rvs_complex_formation
   KLMA_30276_folding [cell envelope] => r 1441 16 rvs complex [cytoplasm]

9513. r_1447_7_fwd_complex_formation
   KLMA_30276_folding [cell envelope] => r 1447 7 fwd complex [cytoplasm]

9514. r_1447_7_rvs_complex_formation
   KLMA_30276_folding [cell envelope] => r 1447 7 rvs complex [cytoplasm]

9515. r_1459_19_fwd_complex_formation
   KLMA_30276_folding [cell envelope] => r 1459 19 fwd complex [cytoplasm]

9516. r_1459_19_rvs_complex_formation
   KLMA_30276_folding [cell envelope] => r 1459 19 rvs complex [cytoplasm]

9517. r_1460_23_fwd_complex_formation
   KLMA_30276_folding [cell envelope] => r 1460 23 fwd complex [cytoplasm]

9518. r_1460_23_rvs_complex_formation
   KLMA_30276_folding [cell envelope] => r 1460 23 rvs complex [cytoplasm]

9519. r_1471_19_fwd_complex_formation
   KLMA_30276_folding [cell envelope] => r 1471 19 fwd complex [cytoplasm]

9520. r_1471_19_rvs_complex_formation
   KLMA_30276_folding [cell envelope] => r 1471 19 rvs complex [cytoplasm]

9521. r_1472_19_fwd_complex_formation
   KLMA_30276_folding [cell envelope] => r 1472 19 fwd complex [cytoplasm]

9522. r_1472_19_rvs_complex_formation
   KLMA_30276_folding [cell envelope] => r 1472 19 rvs complex [cytoplasm]

9523. r_1479_16_fwd_complex_formation
   KLMA_30276_folding [cell envelope] => r 1479 16 fwd complex [cytoplasm]

9524. r_1479_16_rvs_complex_formation
   KLMA_30276_folding [cell envelope] => r 1479 16 rvs complex [cytoplasm]

9525. r_1489_16_complex_formation
   KLMA_30276_folding [cell envelope] => r 1489 16 complex [cytoplasm]

9526. r_1490_20_fwd_complex_formation
   KLMA_30276_folding [cell envelope] => r 1490 20 fwd complex [cytoplasm]

9527. r_1490_20_rvs_complex_formation
   KLMA_30276_folding [cell envelope] => r 1490 20 rvs complex [cytoplasm]

9528. r_1492_9_fwd_complex_formation
   KLMA_30276_folding [cell envelope] => r 1492 9 fwd complex [cytoplasm]

9529. r_1492_9_rvs_complex_formation
   KLMA_30276_folding [cell envelope] => r 1492 9 rvs complex [cytoplasm]

9530. r_1493_16_fwd_complex_formation
   KLMA_30276_folding [cell envelope] => r 1493 16 fwd complex [cytoplasm]

9531. r_1493_16_rvs_complex_formation
   KLMA_30276_folding [cell envelope] => r 1493 16 rvs complex [cytoplasm]

9532. r_1494_16_fwd_complex_formation
   KLMA_30276_folding [cell envelope] => r 1494 16 fwd complex [cytoplasm]

9533. r_1494_16_rvs_complex_formation
   KLMA_30276_folding [cell envelope] => r 1494 16 rvs complex [cytoplasm]

9534. r_1584_11_fwd_complex_formation
   KLMA_30276_folding [cell envelope] => r 1584 11 fwd complex [cytoplasm]

9535. r_1584_11_rvs_complex_formation
   KLMA_30276_folding [cell envelope] => r 1584 11 rvs complex [cytoplasm]

9536. r_1643_11_fwd_complex_formation
   KLMA_30276_folding [cell envelope] => r 1643 11 fwd complex [cytoplasm]

9537. r_1643_11_rvs_complex_formation
   KLMA_30276_folding [cell envelope] => r 1643 11 rvs complex [cytoplasm]

9538. r_1644_10_fwd_complex_formation
   KLMA_30276_folding [cell envelope] => r 1644 10 fwd complex [cytoplasm]

9539. r_1644_10_rvs_complex_formation
   KLMA_30276_folding [cell envelope] => r 1644 10 rvs complex [cytoplasm]

9540. r_1658_10_fwd_complex_formation
   KLMA_30276_folding [cell envelope] => r 1658 10 fwd complex [cytoplasm]

9541. r_1658_10_rvs_complex_formation
   KLMA_30276_folding [cell envelope] => r 1658 10 rvs complex [cytoplasm]

9542. r_1661_10_fwd_complex_formation
   KLMA_30276_folding [cell envelope] => r 1661 10 fwd complex [cytoplasm]

9543. r_1661_10_rvs_complex_formation
   KLMA_30276_folding [cell envelope] => r 1661 10 rvs complex [cytoplasm]

9544. r_1666_10_fwd_complex_formation
   KLMA_30276_folding [cell envelope] => r 1666 10 fwd complex [cytoplasm]

9545. r_1666_10_rvs_complex_formation
   KLMA_30276_folding [cell envelope] => r 1666 10 rvs complex [cytoplasm]

9546. KLMA_30281 Signal peptidase
   H2O [cytoplasm] + KLMA 30281 translocate 3 [cytoplasm] => KLMA_30281 [endoplasmic reticulum] + KLMA_30281_sp [endoplasmic reticulum]

9547. KLMA_30281_ERNG_NG_OSTC_complex ER N-glycosylation
   3 Glucose(3)Mannose(9)GlucoseNAc(2)-PP-dolichol [endoplasmic reticulum] + KLMA_30281 [endoplasmic reticulum] => 3 dolichyl phosphate[endoplasmic reticulum] + KLMA_30281_G3M9 [endoplasmic reticulum]

9548. KLMA_30281_export sp to cytosol
   KLMA_30281_sp [endoplasmic reticulum] => KLMA 30281 sp [cytoplasm]

9549. KLMA_30281_M9_Survaliancecplx formation of misfoled protein_Yos9p_Hrd1p_Hrd3p
   8 Ubiquitin for Transfer [cytoplasm] + KLMA_30281_M9_misf_G5 [endoplasmic reticulum] => 8 Ubiquitin [cytoplasm] + KLMA 30281 M9 misf G6 [cytoplasm]

9550. KLMA 30281 M9 ERAD sec Dsk2p Rad23p Png1p Uba1p complex
   KLMA 30281 M9 misf G6 [cytoplasm] => 6 N-acetyl-alpha-D-glucosamine 1-phosphate [cytoplasm] + 21 D-mannose [endoplasmic reticulum] + KLMA 30281 misfolding [cytoplasm]

9551. Importing KLMA_30292 into m
   KLMA 30292 peptide [cytoplasm] => KLMA 30292 peptide [mitochondrion]

9552. export KLMA_30292 subunit from m
   KLMA 30292 subunit [mitochondrion] => KLMA 30292 subunit [cytoplasm]

9553. Importing KLMA_30300 into n
   KLMA 30300 peptide [cytoplasm] => KLMA 30300 peptide [nucleus]

9554. export KLMA_30300 subunit from n
   KLMA 30300 subunit [nucleus] => KLMA 30300 subunit [cytoplasm]

9555. KLMA_30302 Signal peptidase
   H2O [cytoplasm] + KLMA 30302 translocate 3 [cytoplasm] => KLMA_30302 [endoplasmic reticulum] + KLMA_30302_sp [endoplasmic reticulum]

9556. KLMA_30302_ERNG_NG_OSTC_complex ER N-glycosylation
   3 Glucose(3)Mannose(9)GlucoseNAc(2)-PP-dolichol [endoplasmic reticulum] + KLMA_30302 [endoplasmic reticulum] => 3 dolichyl phosphate[endoplasmic reticulum] + KLMA_30302_G3M9 [endoplasmic reticulum]

9557. KLMA_30302_export sp to cytosol
   KLMA_30302_sp [endoplasmic reticulum] => KLMA 30302 sp [cytoplasm]

9558. KLMA 30302 M9 ERADM sec Sbh1p Sss1p Ssh1p Cdc48p Ubx2p Ufd1p Npl4p complex
   8 Ubiquitin for Transfer [cytoplasm] + KLMA_30302_M9_misf_G5 [endoplasmic reticulum] => 8 Ubiquitin [cytoplasm] + KLMA 30302 M9 misf G6 [cytoplasm]

9559. KLMA 30302 M9 ERAD sec Dsk2p Rad23p Png1p Uba1p complex
   KLMA 30302 M9 misf G6 [cytoplasm] => 6 N-acetyl-alpha-D-glucosamine 1-phosphate [cytoplasm] + 21 D-mannose [endoplasmic reticulum] + KLMA 30302 misfolding [cytoplasm]

9560. KLMA 30302 M8 GNG G4 mature GLER COPI formation Arf1p Gea1p Gea2p Rer1p Erd2p Cop1p Sec26p Sec27p Sec21p Ret2p Sec28p Ret3p
   2 H2O [cytoplasm] + 2 GTP [cytoplasm] + KLMA 30302 M8 GNG G4 mature[Golgi] [Golgi] => 2 H+ [cytoplasm] + 2 phosphate [cytoplasm] + 2 GDP [cytoplasm] + KLMA 30302 M8 GNG G4 mature COPI G1 [cytoplasm]

9561. KLMA 30302 M8 GNG G4 mature GLER COPI uncoating and fission Rer1p Ret2p Cop1p Sec27p Sec21p Bet1p
   KLMA 30302 M8 GNG G4 mature COPI G1 [cytoplasm] => KLMA_30302_mature [endoplasmic reticulum]

9562. KLMA_30302_M8_GNG_G4_mature_GLER3_final demand
   KLMA_30302_mature [endoplasmic reticulum] => KLMA_30302_folding [endoplasmic reticulum membrane]

9563. r_0913_complex_formation
   KLMA_30302_folding [endoplasmic reticulum membrane] => r 0913 complex [cytoplasm]

9564. r_1178_fwd_complex_formation
   KLMA_30302_folding [endoplasmic reticulum membrane] => r 1178 fwd complex [cytoplasm]

9565. r_1178_rvs_complex_formation
   KLMA_30302_folding [endoplasmic reticulum membrane] => r 1178 rvs complex [cytoplasm]

9566. KLMA_30305 Signal peptidase
   H2O [cytoplasm] + KLMA 30305 translocate 3 [cytoplasm] => KLMA_30305 [endoplasmic reticulum] + KLMA_30305_sp [endoplasmic reticulum]

9567. KLMA_30305_ERNG_NG_OSTC_complex ER N-glycosylation
   2 Glucose(3)Mannose(9)GlucoseNAc(2)-PP-dolichol [endoplasmic reticulum] + KLMA_30305 [endoplasmic reticulum] => 2 dolichyl phosphate[endoplasmic reticulum] + KLMA_30305_G3M9 [endoplasmic reticulum]

9568. KLMA_30305_export sp to cytosol
   KLMA_30305_sp [endoplasmic reticulum] => KLMA 30305 sp [cytoplasm]

9569. KLMA_30305_M9_Survaliancecplx formation of misfoled protein_Yos9p_Hrd1p_Hrd3p
   8 Ubiquitin for Transfer [cytoplasm] + KLMA_30305_M9_misf_G5 [endoplasmic reticulum] => 8 Ubiquitin [cytoplasm] + KLMA 30305 M9 misf G6 [cytoplasm]

9570. KLMA 30305 M9 ERAD sec Dsk2p Rad23p Png1p Uba1p complex
   KLMA 30305 M9 misf G6 [cytoplasm] => 4 N-acetyl-alpha-D-glucosamine 1-phosphate [cytoplasm] + 14 D-mannose [endoplasmic reticulum] + KLMA 30305 misfolding [cytoplasm]

9571. KLMA 30305 M8 GNG G4 mature LDSV Arf1p Sec3p Sec5p Sec6p Sec8p Sec10p Sec15p Exo70p Exo84p Sec4p Chc1p Clc1p
   H2O [cytoplasm] + GTP [cytoplasm] + KLMA 30305 M8 GNG G4 mature[Golgi] [Golgi] => H+ [cytoplasm] + phosphate [cytoplasm] + GDP [cytoplasm] + KLMA_30305_folding [cell envelope]

9572. r_1314_1_fwd_complex_formation
   KLMA_30305_folding [cell envelope] => r 1314 1 fwd complex [cytoplasm]

9573. r_1314_1_rvs_complex_formation
   KLMA_30305_folding [cell envelope] => r 1314 1 rvs complex [cytoplasm]

9574. KLMA_30310_Post_translation_PSTA_sec_BIP_NEFS_complex
   12 ATP [cytoplasm] + 12 H2O [cytoplasm] + KLMA 30310 translocate 3 [cytoplasm] => 12 H+ [cytoplasm] + 12 ADP [cytoplasm] + 12 phosphate [cytoplasm] + KLMA_30310 [endoplasmic reticulum]

9575. KLMA_30310_Survaliancecplx formation of misfoled protein_Yos9p_Hrd1p_Hrd3p
   8 Ubiquitin for Transfer [cytoplasm] + KLMA_30310_misf_G5 [endoplasmic reticulum] => 8 Ubiquitin [cytoplasm] + KLMA 30310 misf G6 [cytoplasm]

9576. KLMA 30310 mature LDSV Arf1p Sec3p Sec5p Sec6p Sec8p Sec10p Sec15p Exo70p Exo84p Sec4p Chc1p Clc1p
   H2O [cytoplasm] + GTP [cytoplasm] + KLMA 30310 mature[Golgi] [Golgi] => H+ [cytoplasm] + phosphate [cytoplasm] + GDP [cytoplasm] + KLMA_30310_folding [cell envelope]

9577. r_1389_4_fwd_complex_formation
   KLMA_30310_folding [cell envelope] => r 1389 4 fwd complex [cytoplasm]

9578. r_1389_4_rvs_complex_formation
   KLMA_30310_folding [cell envelope] => r 1389 4 rvs complex [cytoplasm]

9579. r_1703_3_complex_formation
   KLMA_30310_folding [cell envelope] => r 1703 3 complex [cytoplasm]

9580. Importing KLMA_30312 into m
   KLMA 30312 peptide [cytoplasm] => KLMA 30312 peptide [mitochondrion]

9581. export KLMA_30312 subunit from m
   KLMA 30312 subunit [mitochondrion] => KLMA 30312 subunit [cytoplasm]

9582. Importing KLMA_30325 into p
   KLMA 30325 peptide [cytoplasm] => KLMA 30325 peptide [peroxisome]

9583. export KLMA_30325 subunit from p
   KLMA 30325 subunit [peroxisome] => KLMA 30325 subunit [cytoplasm]

9584. KLMA_30327_Post_translation_PSTA_sec_BIP_NEFS_complex
   18 ATP [cytoplasm] + 18 H2O [cytoplasm] + KLMA 30327 translocate 3 [cytoplasm] => 18 H+ [cytoplasm] + 18 ADP [cytoplasm] + 18 phosphate [cytoplasm] + KLMA_30327 [endoplasmic reticulum]

9585. KLMA_30327_ERADM_sec_Sbh1p_Sss1p_Ssh1p_Cdc48p_Ubx2p_Ufd1p_Npl4p_complex
   8 Ubiquitin for Transfer [cytoplasm] + KLMA_30327_misf_G5 [endoplasmic reticulum] => 8 Ubiquitin [cytoplasm] + KLMA 30327 misf G6 [cytoplasm]

9586. KLMA 30327 mature GLER COPI formation Arf1p Gea1p Gea2p Rer1p Erd2p Cop1p Sec26p Sec27p Sec21p Ret2p Sec28p Ret3p
   2 H2O [cytoplasm] + 2 GTP [cytoplasm] + KLMA 30327 mature[Golgi] [Golgi] => 2 H+ [cytoplasm] + 2 phosphate [cytoplasm] + 2 GDP [cytoplasm] + KLMA 30327 mature COPI G1 [cytoplasm]

9587. KLMA 30327 mature GLER COPI uncoating and fission Rer1p Ret2p Cop1p Sec27p Sec21p Bet1p
   KLMA 30327 mature COPI G1 [cytoplasm] => KLMA_30327_mature [endoplasmic reticulum]

9588. KLMA_30348_Post_translation_PSTA_sec_BIP_NEFS_complex
   8 ATP [cytoplasm] + 8 H2O [cytoplasm] + KLMA 30348 translocate 3 [cytoplasm] => 8 H+ [cytoplasm] + 8 ADP [cytoplasm] + 8 phosphate [cytoplasm] + KLMA_30348 [endoplasmic reticulum]

9589. KLMA_30348_ERADM_sec_Sbh1p_Sss1p_Ssh1p_Cdc48p_Ubx2p_Ufd1p_Npl4p_complex
   8 Ubiquitin for Transfer [cytoplasm] + KLMA_30348_misf_G5 [endoplasmic reticulum] => 8 Ubiquitin [cytoplasm] + KLMA 30348 misf G6 [cytoplasm]

9590. KLMA 30348 mature GLER COPI formation Arf1p Gea1p Gea2p Rer1p Erd2p Cop1p Sec26p Sec27p Sec21p Ret2p Sec28p Ret3p
   2 H2O [cytoplasm] + 2 GTP [cytoplasm] + KLMA 30348 mature[Golgi] [Golgi] => 2 H+ [cytoplasm] + 2 phosphate [cytoplasm] + 2 GDP [cytoplasm] + KLMA 30348 mature COPI G1 [cytoplasm]

9591. KLMA 30348 mature GLER COPI uncoating and fission Rer1p Ret2p Cop1p Sec27p Sec21p Bet1p
   KLMA 30348 mature COPI G1 [cytoplasm] => KLMA_30348_mature [endoplasmic reticulum]

9592. KLMA_30348_mature_GLER3_final demand
   KLMA_30348_mature [endoplasmic reticulum] => KLMA_30348_folding [endoplasmic reticulum membrane]

9593. r_1625_1_fwd_complex_formation
   KLMA_30348_folding [endoplasmic reticulum membrane] => r 1625 1 fwd complex [cytoplasm]

9594. r_1625_1_rvs_complex_formation
   KLMA_30348_folding [endoplasmic reticulum membrane] => r 1625 1 rvs complex [cytoplasm]

9595. KLMA_30349 Signal peptidase
   H2O [cytoplasm] + KLMA 30349 translocate 3 [cytoplasm] => KLMA_30349 [endoplasmic reticulum] + KLMA_30349_sp [endoplasmic reticulum]

9596. KLMA_30349_OG_EROG_Pmt2p_Pmt5p_Pmt1p_Pmt6p_Pmt4p_Pmt3p_complex ER O-glycosylation
   2 dolichyl D-mannosyl phosphate [endoplasmic reticulum] + KLMA_30349 [endoplasmic reticulum] => 2 dolichyl phosphate[endoplasmic reticulum] + KLMA_30349_OG_M1 [endoplasmic reticulum]

9597. KLMA_30349_OG_M1_ERNG_NG_OSTC_complex ER N-glycosylation
   Glucose(3)Mannose(9)GlucoseNAc(2)-PP-dolichol [endoplasmic reticulum] + KLMA_30349_OG_M1 [endoplasmic reticulum] => dolichyl phosphate[endoplasmic reticulum] + KLMA_30349_OG_M1_G3M9 [endoplasmic reticulum]

9598. KLMA_30349_export sp to cytosol
   KLMA_30349_sp [endoplasmic reticulum] => KLMA 30349 sp [cytoplasm]

9599. KLMA_30349_OG_M1_M9_Survaliancecplx formation of misfoled protein_Yos9p_Hrd1p_Hrd3p
   8 Ubiquitin for Transfer [cytoplasm] + KLMA_30349_OG_M1_M9_misf_G5 [endoplasmic reticulum] => 8 Ubiquitin [cytoplasm] + KLMA 30349 OG M1 M9 misf G6 [cytoplasm]

9600. KLMA 30349 OG M1 M9 ERAD sec Dsk2p Rad23p Png1p Uba1p complex
   KLMA 30349 OG M1 M9 misf G6 [cytoplasm] => 2 N-acetyl-alpha-D-glucosamine 1-phosphate [cytoplasm] + 9 D-mannose [endoplasmic reticulum] + KLMA 30349 misfolding [cytoplasm]

9601. KLMA_30352_Post_translation_PSTA_sec_BIP_NEFS_complex
   21 ATP [cytoplasm] + 21 H2O [cytoplasm] + KLMA 30352 translocate 3 [cytoplasm] => 21 H+ [cytoplasm] + 21 ADP [cytoplasm] + 21 phosphate [cytoplasm] + KLMA_30352 [endoplasmic reticulum]

9602. KLMA_30352_Survaliancecplx formation of misfoled protein_Yos9p_Hrd1p_Hrd3p
   8 Ubiquitin for Transfer [cytoplasm] + KLMA_30352_misf_G5 [endoplasmic reticulum] => 8 Ubiquitin [cytoplasm] + KLMA 30352 misf G6 [cytoplasm]

9603. KLMA 30352 mature LDSV Arf1p Sec3p Sec5p Sec6p Sec8p Sec10p Sec15p Exo70p Exo84p Sec4p Chc1p Clc1p
   H2O [cytoplasm] + GTP [cytoplasm] + KLMA 30352 mature[Golgi] [Golgi] => H+ [cytoplasm] + phosphate [cytoplasm] + GDP [cytoplasm] + KLMA_30352_folding [cell envelope]

9604. r_1318_23_complex_formation
   KLMA_30352_folding [cell envelope] => r 1318 23 complex [cytoplasm]

9605. r_1319_23_fwd_complex_formation
   KLMA_30352_folding [cell envelope] => r 1319 23 fwd complex [cytoplasm]

9606. r_1319_23_rvs_complex_formation
   KLMA_30352_folding [cell envelope] => r 1319 23 rvs complex [cytoplasm]

9607. r_1322_13_complex_formation
   KLMA_30352_folding [cell envelope] => r 1322 13 complex [cytoplasm]

9608. r_1327_23_complex_formation
   KLMA_30352_folding [cell envelope] => r 1327 23 complex [cytoplasm]

9609. r_1330_23_complex_formation
   KLMA_30352_folding [cell envelope] => r 1330 23 complex [cytoplasm]

9610. r_1332_18_complex_formation
   KLMA_30352_folding [cell envelope] => r 1332 18 complex [cytoplasm]

9611. r_1340_14_complex_formation
   KLMA_30352_folding [cell envelope] => r 1340 14 complex [cytoplasm]

9612. r_1342_23_complex_formation
   KLMA_30352_folding [cell envelope] => r 1342 23 complex [cytoplasm]

9613. r_1345_17_complex_formation
   KLMA_30352_folding [cell envelope] => r 1345 17 complex [cytoplasm]

9614. r_1354_24_complex_formation
   KLMA_30352_folding [cell envelope] => r 1354 24 complex [cytoplasm]

9615. r_1356_22_complex_formation
   KLMA_30352_folding [cell envelope] => r 1356 22 complex [cytoplasm]

9616. r_1357_25_complex_formation
   KLMA_30352_folding [cell envelope] => r 1357 25 complex [cytoplasm]

9617. r_1359_13_complex_formation
   KLMA_30352_folding [cell envelope] => r 1359 13 complex [cytoplasm]

9618. r_1361_24_complex_formation
   KLMA_30352_folding [cell envelope] => r 1361 24 complex [cytoplasm]

9619. r_1362_16_complex_formation
   KLMA_30352_folding [cell envelope] => r 1362 16 complex [cytoplasm]

9620. r_1363_25_complex_formation
   KLMA_30352_folding [cell envelope] => r 1363 25 complex [cytoplasm]

9621. r_1364_23_complex_formation
   KLMA_30352_folding [cell envelope] => r 1364 23 complex [cytoplasm]

9622. r_1365_27_complex_formation
   KLMA_30352_folding [cell envelope] => r 1365 27 complex [cytoplasm]

9623. r_1367_25_complex_formation
   KLMA_30352_folding [cell envelope] => r 1367 25 complex [cytoplasm]

9624. r_1368_23_complex_formation
   KLMA_30352_folding [cell envelope] => r 1368 23 complex [cytoplasm]

9625. r_1369_24_complex_formation
   KLMA_30352_folding [cell envelope] => r 1369 24 complex [cytoplasm]

9626. r_1370_14_complex_formation
   KLMA_30352_folding [cell envelope] => r 1370 14 complex [cytoplasm]

9627. r_1371_24_complex_formation
   KLMA_30352_folding [cell envelope] => r 1371 24 complex [cytoplasm]

9628. r_1373_24_complex_formation
   KLMA_30352_folding [cell envelope] => r 1373 24 complex [cytoplasm]

9629. r_1374_23_complex_formation
   KLMA_30352_folding [cell envelope] => r 1374 23 complex [cytoplasm]

9630. r_1375_24_complex_formation
   KLMA_30352_folding [cell envelope] => r 1375 24 complex [cytoplasm]

9631. r_1376_23_complex_formation
   KLMA_30352_folding [cell envelope] => r 1376 23 complex [cytoplasm]

9632. r_1377_25_complex_formation
   KLMA_30352_folding [cell envelope] => r 1377 25 complex [cytoplasm]

9633. r_1378_25_complex_formation
   KLMA_30352_folding [cell envelope] => r 1378 25 complex [cytoplasm]

9634. r_1379_24_complex_formation
   KLMA_30352_folding [cell envelope] => r 1379 24 complex [cytoplasm]

9635. r_1401_23_complex_formation
   KLMA_30352_folding [cell envelope] => r 1401 23 complex [cytoplasm]

9636. r_1402_23_complex_formation
   KLMA_30352_folding [cell envelope] => r 1402 23 complex [cytoplasm]

9637. r_1403_23_complex_formation
   KLMA_30352_folding [cell envelope] => r 1403 23 complex [cytoplasm]

9638. r_1559_23_complex_formation
   KLMA_30352_folding [cell envelope] => r 1559 23 complex [cytoplasm]

9639. r_1560_23_complex_formation
   KLMA_30352_folding [cell envelope] => r 1560 23 complex [cytoplasm]

9640. KLMA_30357 Signal peptidase
   H2O [cytoplasm] + KLMA 30357 translocate 3 [cytoplasm] => KLMA_30357 [endoplasmic reticulum] + KLMA_30357_sp [endoplasmic reticulum]

9641. KLMA_30357_ERNG_NG_OSTC_complex ER N-glycosylation
   Glucose(3)Mannose(9)GlucoseNAc(2)-PP-dolichol [endoplasmic reticulum] + KLMA_30357 [endoplasmic reticulum] => dolichyl phosphate[endoplasmic reticulum] + KLMA_30357_G3M9 [endoplasmic reticulum]

9642. KLMA_30357_export sp to cytosol
   KLMA_30357_sp [endoplasmic reticulum] => KLMA 30357 sp [cytoplasm]

9643. KLMA 30357 M9 ERADM sec Sbh1p Sss1p Ssh1p Cdc48p Ubx2p Ufd1p Npl4p complex
   8 Ubiquitin for Transfer [cytoplasm] + KLMA_30357_M9_misf_G5 [endoplasmic reticulum] => 8 Ubiquitin [cytoplasm] + KLMA 30357 M9 misf G6 [cytoplasm]

9644. KLMA 30357 M9 ERAD sec Dsk2p Rad23p Png1p Uba1p complex
   KLMA 30357 M9 misf G6 [cytoplasm] => 2 N-acetyl-alpha-D-glucosamine 1-phosphate [cytoplasm] + 7 D-mannose [endoplasmic reticulum] + KLMA 30357 misfolding [cytoplasm]

9645. KLMA 30357 M8 GNG G4 mature GLER COPI formation Arf1p Gea1p Gea2p Rer1p Erd2p Cop1p Sec26p Sec27p Sec21p Ret2p Sec28p Ret3p
   2 H2O [cytoplasm] + 2 GTP [cytoplasm] + KLMA 30357 M8 GNG G4 mature[Golgi] [Golgi] => 2 H+ [cytoplasm] + 2 phosphate [cytoplasm] + 2 GDP [cytoplasm] + KLMA 30357 M8 GNG G4 mature COPI G1 [cytoplasm]

9646. KLMA 30357 M8 GNG G4 mature GLER COPI uncoating and fission Rer1p Ret2p Cop1p Sec27p Sec21p Bet1p
   KLMA 30357 M8 GNG G4 mature COPI G1 [cytoplasm] => KLMA_30357_mature [endoplasmic reticulum]

9647. KLMA_30357_M8_GNG_G4_mature_GLER3_final demand
   KLMA_30357_mature [endoplasmic reticulum] => KLMA_30357_folding [endoplasmic reticulum membrane]

9648. r_0183_2_fwd_complex_formation
   KLMA_30357_folding [endoplasmic reticulum membrane] => r 0183 2 fwd complex [cytoplasm]

9649. r_0183_2_rvs_complex_formation
   KLMA_30357_folding [endoplasmic reticulum membrane] => r 0183 2 rvs complex [cytoplasm]

9650. r_0280_2_fwd_complex_formation
   KLMA_30357_folding [endoplasmic reticulum membrane] => r 0280 2 fwd complex [cytoplasm]

9651. r_0280_2_rvs_complex_formation
   KLMA_30357_folding [endoplasmic reticulum membrane] => r 0280 2 rvs complex [cytoplasm]

9652. r_0281_2_fwd_complex_formation
   KLMA_30357_folding [endoplasmic reticulum membrane] => r 0281 2 fwd complex [cytoplasm]

9653. r_0281_2_rvs_complex_formation
   KLMA_30357_folding [endoplasmic reticulum membrane] => r 0281 2 rvs complex [cytoplasm]

9654. r_0284_2_fwd_complex_formation
   KLMA_30357_folding [endoplasmic reticulum membrane] => r 0284 2 fwd complex [cytoplasm]

9655. r_0284_2_rvs_complex_formation
   KLMA_30357_folding [endoplasmic reticulum membrane] => r 0284 2 rvs complex [cytoplasm]

9656. r_0287_2_fwd_complex_formation
   KLMA_30357_folding [endoplasmic reticulum membrane] => r 0287 2 fwd complex [cytoplasm]

9657. r_0287_2_rvs_complex_formation
   KLMA_30357_folding [endoplasmic reticulum membrane] => r 0287 2 rvs complex [cytoplasm]

9658. r_0288_2_fwd_complex_formation
   KLMA_30357_folding [endoplasmic reticulum membrane] => r 0288 2 fwd complex [cytoplasm]

9659. r_0288_2_rvs_complex_formation
   KLMA_30357_folding [endoplasmic reticulum membrane] => r 0288 2 rvs complex [cytoplasm]

9660. r_0289_2_fwd_complex_formation
   KLMA_30357_folding [endoplasmic reticulum membrane] => r 0289 2 fwd complex [cytoplasm]

9661. r_0289_2_rvs_complex_formation
   KLMA_30357_folding [endoplasmic reticulum membrane] => r 0289 2 rvs complex [cytoplasm]

9662. r_0290_2_fwd_complex_formation
   KLMA_30357_folding [endoplasmic reticulum membrane] => r 0290 2 fwd complex [cytoplasm]

9663. r_0290_2_rvs_complex_formation
   KLMA_30357_folding [endoplasmic reticulum membrane] => r 0290 2 rvs complex [cytoplasm]

9664. r_0293_2_fwd_complex_formation
   KLMA_30357_folding [endoplasmic reticulum membrane] => r 0293 2 fwd complex [cytoplasm]

9665. r_0293_2_rvs_complex_formation
   KLMA_30357_folding [endoplasmic reticulum membrane] => r 0293 2 rvs complex [cytoplasm]

9666. r_0294_2_fwd_complex_formation
   KLMA_30357_folding [endoplasmic reticulum membrane] => r 0294 2 fwd complex [cytoplasm]

9667. r_0294_2_rvs_complex_formation
   KLMA_30357_folding [endoplasmic reticulum membrane] => r 0294 2 rvs complex [cytoplasm]

9668. r_0297_2_fwd_complex_formation
   KLMA_30357_folding [endoplasmic reticulum membrane] => r 0297 2 fwd complex [cytoplasm]

9669. r_0297_2_rvs_complex_formation
   KLMA_30357_folding [endoplasmic reticulum membrane] => r 0297 2 rvs complex [cytoplasm]

9670. r_0298_2_fwd_complex_formation
   KLMA_30357_folding [endoplasmic reticulum membrane] => r 0298 2 fwd complex [cytoplasm]

9671. r_0298_2_rvs_complex_formation
   KLMA_30357_folding [endoplasmic reticulum membrane] => r 0298 2 rvs complex [cytoplasm]

9672. r_0331_2_fwd_complex_formation
   KLMA_30357_folding [endoplasmic reticulum membrane] => r 0331 2 fwd complex [cytoplasm]

9673. r_0331_2_rvs_complex_formation
   KLMA_30357_folding [endoplasmic reticulum membrane] => r 0331 2 rvs complex [cytoplasm]

9674. r_0417_2_fwd_complex_formation
   KLMA_30357_folding [endoplasmic reticulum membrane] => r 0417 2 fwd complex [cytoplasm]

9675. r_0417_2_rvs_complex_formation
   KLMA_30357_folding [endoplasmic reticulum membrane] => r 0417 2 rvs complex [cytoplasm]

Subsystem: Transport